guanine and guanosine salvage II in an organism or community that the file does not name
Subsystem of agita_genomic (mishakula-group/Dechloromonas_agitata_GSM), a genome-scale metabolic model of an organism or community that the file does not name. It holds 6 reactions.

reaction | equation | compartment | EC | gene rule | PMID
AMP:diphosphate phospho-D-ribosyltransferase | Adenine-c0 + PRPP-c0 → PPi-c0 + H+-c0 + AMP-c0 | cytosol | 2.4.2.8 | - | -
6-thioinosine 5'-monophosphate:diphosphate phospho-D-ribosyltransferase | PRPP-c0 + Mercaptopurine-c0 ⇌ PPi-c0 + 6-Thioinosine 5'-monophosphate-c0 | cytosol | 2.4.2.8 | - | -
6-thioguanosine monophosphate:diphosphate phospho-D-ribosyltransferase | PRPP-c0 + Thioguanine-c0 ⇌ PPi-c0 + 6-Thioguanosine monophosphate-c0 | cytosol | 2.4.2.8 | - | -
IMP:diphosphate phospho-D-ribosyltransferase | PRPP-c0 + HYXN-c0 → PPi-c0 + H+-c0 + IMP-c0 | cytosol | 2.4.2.8 | - | -
GMP:diphosphate 5-phospho-alpha-D-ribosyltransferase | PRPP-c0 + Guanine-c0 → PPi-c0 + H+-c0 + GMP-c0 | cytosol | 2.4.2.8 | - | -
XMP:pyrophosphate phosphoribosyltransferase | PRPP-c0 + XAN-c0 → PPi-c0 + H+-c0 + XMP-c0 | cytosol | 2.4.2.8 | - | -